# Ethylbenzene degradation - Novosphingobium sp. P6W
KEGG pathway nov00642
Organism: Novosphingobium sp. P6W (Prokaryotes > Bacteria > Alphaproteobacteria > Novosphingobium)
Genes are placed on KEGG's reference pathway by orthology. The organism may not use every step.
Only part of this genome's gene assignments is listed here.
Class: Metabolism > Xenobiotics biodegradation and metabolism

[Reactions]
  Ethylbenzene => Styrene. Ethylbenzene <=> Styrene + 2 H+ (R05424, EC 1.14.12.12). Catalysed by naphthalene 1,2-dioxygenase ferredoxin component: TQ38_019630.
  Ethylbenzene => (S)-1-Phenylethanol. Ethylbenzene + Oxygen + NADH + H+ <=> (S)-1-Phenylethanol + NAD+ + H2O (R05425, EC 1.14.12.12). Catalysed by naphthalene 1,2-dioxygenase ferredoxin component: TQ38_019630.
  Acetophenone => 2-Hydroxyacetophenone. 2 Acetophenone + Oxygen <=> 2 2-Hydroxyacetophenone (R05427, EC 1.14.12.12). Catalysed by naphthalene 1,2-dioxygenase ferredoxin component: TQ38_019630.
  Benzoylacetyl-CoA => Acetyl-CoA + Benzoyl-CoA. Benzoylacetyl-CoA + CoA <=> Benzoyl-CoA + Acetyl-CoA (R05506, EC 2.3.1.16). Catalysed by acetyl-CoA acyltransferase: TQ38_012865, TQ38_024515, TQ38_027195, TQ38_027235.
  (S)-1-Phenylethanol => Acetophenone. (S)-1-Phenylethanol + Oxygen + NADH + H+ <=> Acetophenone + NAD+ + 2 H2O (R05426, EC 1.14.12.12). Catalysed by naphthalene 1,2-dioxygenase ferredoxin component: TQ38_019630.
